# Fatty Acid Oxidation (Hexanoate) (SMP0378422, PW385319)

Organism: Escherichia coli O157:H7 str. EC4115
Category: Metabolite Pathway / Metabolic
Propagated by homology from SMP0001035

## Summary
Fatty acid oxidation is also known as beta-oxidation. Fatty acids are an important energy source because they are anhydrous and can be reduced. Fatty acids are good sources of energy as they yield more energy than carbohydrates. The fatty acid oxidation pathway degrades fatty acids into acetyl-CoA under anaerobic and aerobic conditions. Enzymes of this pathway can process short and long chain fatty acids. The first step in the pathway is the conversion of acyl-CoA to enoyl-CoA. The pathway continues in a cycle, each turn removing two carbon atoms from the input acyl-CoA to produce acetyl-CoA. Each turn also produces NADH.